One subsystem of 210.8698 (emmamglass/PATHGENN), a genome-scale metabolic model of Helicobacter pylori: 14 reactions and 14 genes.
The model file names no subsystems; reactions are grouped by the subsystem or pathway that their identifiers have in BiGG, VMH, KEGG or MetaCyc, so a group may be only a fragment of its pathway.
Identifiers like hpyf:HPOKI422_06795 are KEGG genes, often of other species, which seem to stand in for this genome's matching genes.

reaction | equation | compartment | EC | gene rule | PMID
Phosphoglucomutase | Ribose 1-phosphate <-> alpha-D-Ribose 5-phosphate | cytosol | 5.4.2.2, 5.4.2.7 | hpyf:HPOKI422_06795 or hey:MWE_1372 or stur:STURON_00823 | -
Transketolase | D-Xylulose5-phosphate + alpha-D-Ribose 5-phosphate <-> Glyceraldehyde3-phosphate + Sedoheptulose7-phosphate | cytosol | 2.2.1.1 | hpy:HP1088 | -
2-Dehydro-3-Deoxy-D-Gluconate-6-Phosphate D-Glyceraldehyde-3-Phosphate-Lyase | 2-Keto-3-deoxy-6-phosphogluconate <-> Pyruvate + Glyceraldehyde3-phosphate | cytosol | 4.1.2.-, 4.1.2.14 | hpyb:HPOKI102_05770 | -
Transaldolase | Glyceraldehyde3-phosphate + Sedoheptulose7-phosphate <-> D-fructose-6-phosphate + D-Erythrose4-phosphate | cytosol | 2.2.1.2 | hpo:HMPREF4655_20093 | -
D-Fructose 6-phosphate:D-glyceraldehyde-3-phosphate glycolaldehyde transferase | D-Xylulose5-phosphate + D-Erythrose4-phosphate <-> Glyceraldehyde3-phosphate + 6-O-phosphonato-beta-D-fructofuranose | cytosol | 2.2.1.1 | hpy:HP1088 | -
2-Deoxy-D-Ribose-5-Phosphate Acetaldehyde-Lyase (D-Glyceraldehyde-3-Phosphate-Forming) | deoxyribose-5-phosphate <-> Acetaldehyde + Glyceraldehyde3-phosphate | cytosol | 4.1.2.4 | tid:Thein_0176 | -
5-phosphoribose isomerase | ribose-5-phosphate <-> D-Ribulose5-phosphate | cytosol | 5.3.1.6 | hpc:HPPC_02845 | -
Erythrose-4-Phosphate Epimerase | D-Ribulose5-phosphate <-> D-Xylulose5-phosphate | cytosol | 5.1.3.1 | hpy:HP1386 | -
Phosphogluconate Dehydrogenase (Decarboxylating) | NADP + 6-Phospho-D-gluconate <-> NADPH + CO2 + D-Ribulose5-phosphate | cytosol | 1.1.1.351, 1.1.1.44 | snu:SPNA45_01674 | -
2-Deoxy-D-ribose 1-phosphate 1,5-phosphomutase | deoxyribose-1-phosphate <-> deoxyribose-5-phosphate | cytosol | 5.4.2.7 | hey:MWE_1372 | -
6-phosphoglucose dehydrogenase | NADP + beta-D-Glucose 6-phosphate <-> NADPH + H+ + 6-phospho-D-glucono-1-5-lactone | cytosol | 1.1.1.49 | hca:HPPC18_05455 | -
6-Phosphogluconolactonase | 6-phospho-D-glucono-1-5-lactone + H2O <-> 6-Phospho-D-gluconate + H+ | cytosol | 3.1.1.31 | hpa:HPAG1_1040 | -
6-Phospho-D-gluconate hydro-lyase(2-dehydro-3-deoxy-6-phospho-D-gluconate-forming) | 6-Phospho-D-gluconate -> 2-Dehydro-3-deoxy-D-galactonate 6-phosphate + H2O | cytosol | 4.2.1.12 | hpa:HPAG1_1038 | -
5-phosphoribose pyrophosphorylase | ATP + ribose-5-phosphate <-> AMP + H+ + PRPP | cytosol | 2.7.6.1 | hps:HPSH_03125 | -

Subsystem: Pentose phosphate pathway